One subsystem of SRR9275558.asm1 (Gibbons-Lab/2021_microbiome_course_data), a genome-scale metabolic model of an organism or community that the file does not name: 47 reactions and 29 genes.
The model file names no subsystems; reactions are grouped by the subsystem or pathway that their identifiers have in BiGG, VMH, KEGG or MetaCyc, so a group may be only a fragment of its pathway.

1. Assumed Passive Diffusion into Extracellular Space
   (R)-Propane-1,2-diol [cytosol] <=> (R)-Propane-1,2-diol [extracellular space]

2. L arabinitol transport via passive diffusion
   L Arabinitol [extracellular space] <=> L Arabinitol [cytosol]

3. 4 aminobutyrate reversible transport in via proton symport
   4-Aminobutanoate [extracellular space] + H+ [extracellular space] => 4-Aminobutanoate [cytosol] + H+ [cytosol]
   Genes: k141_42_203

4. Acetaldehyde reversible transport
   Acetaldehyde [extracellular space] <=> Acetaldehyde [cytosol]
   Genes: none (spontaneous)

5. N-acetyl-D-mannosamine transport via PTS
   N-Acetyl-D-mannosamine [extracellular space] + Phosphoenolpyruvate [cytosol] => N-Acetyl-D-mannosamine 6-phosphate [cytosol] + Pyruvate [cytosol]
   Genes: k141_34_137

6. N-acetylneuraminate proton symport
   N-Acetylneuraminate [extracellular space] + H+ [extracellular space] => N-Acetylneuraminate [cytosol] + H+ [cytosol]
   Genes: k141_4_44

7. 2 oxoglutarate reversible transport via symport
   2-Oxoglutarate [extracellular space] + H+ [extracellular space] => 2-Oxoglutarate [cytosol] + H+ [cytosol]
   Genes: k141_23_29 or k141_34_28 or k141_38_63

8. L alanine reversible transport via proton symport
   L-Alanine [extracellular space] + H+ [extracellular space] => L-Alanine [cytosol] + H+ [cytosol]
   Genes: k141_43_6

9. Alanine-Sodium symporter
   L-Alanine [extracellular space] + Sodium [extracellular space] => L-Alanine [cytosol] + Sodium [cytosol]
   Genes: k141_23_45 or k141_39_93 or k141_43_6

10. L arganine reversible transport via proton symport
   L-Arginine [extracellular space] + H+ [extracellular space] => L-Arginine [cytosol] + H+ [cytosol]
   Genes: k141_39_93 or k141_42_203 or k141_42_234

11. ARGtiDF
   L-Arginine [extracellular space] <=> L-Arginine [cytosol]
   Genes: k141_23_45 or k141_39_93

12. Benzoate transport (diffusion)
   Benzoate [extracellular space] <=> Benzoate [cytosol]
   Genes: none (spontaneous)

13. CAATPS
   ATP [cytosol] + 2 Calcium [cytosol] + H2O [cytosol] => ADP [cytosol] + 2 Calcium [extracellular space] + H+ [extracellular space] + Phosphate [cytosol]
   Genes: k141_33_48

14. CO2 transporter via diffusion
   CO2 [extracellular space] <=> CO2 [cytosol]
   Genes: none (spontaneous)

15. Deoxyribose transport via ABC system
   ATP [cytosol] + Deoxyribose [extracellular space] + H2O [cytosol] => ADP [cytosol] + Deoxyribose [cytosol] + H+ [cytosol] + Phosphate [cytosol]
   Genes: k141_14_92 and k141_38_83 and k141_38_86

16. Ethanolamine transport via diffusion  extracellular
   Ethanolamine [extracellular space] <=> Ethanolamine [cytosol]

17. Iron  II  transport
   Fe2+ [extracellular space] => Fe2+ [cytosol]
   Genes: k141_42_103

18. Transport of N-Formimidoyl-L-Glutamate
   N-Formimidoyl-L-glutamate [cytosol] <=> N-Formimidoyl-L-glutamate [extracellular space]

19. Glycoaldehydye reversible transport
   Glycolaldehyde [extracellular space] <=> Glycolaldehyde [cytosol]

20. Glyceraldehyde facilitated diffusion
   D-Glyceraldehyde [extracellular space] <=> D-Glyceraldehyde [cytosol]
   Genes: k141_34_138

21. Glycolate transport via diffusion
   Glycolate [extracellular space] <=> Glycolate [cytosol]

22. Glycerol transport via channel
   Glycerol [cytosol] <=> Glycerol [extracellular space]
   Genes: k141_34_138

23. Glycine reversible transport via proton symport
   Glycine [extracellular space] + H+ [extracellular space] => Glycine [cytosol] + H+ [cytosol]
   Genes: k141_43_2 or k141_43_6

24. Guanine reversible transport via proton symport
   Guanine [extracellular space] + H+ [extracellular space] => Guanine [cytosol] + H+ [cytosol]
   Genes: k141_23_61

25. H2O transport via diffusion
   H2O [extracellular space] <=> H2O [cytosol]
   Genes: k141_34_138 or k141_42_178 (can also be spontaneous)

26. Hypoxanthine reversible transport via proton symport
   H+ [extracellular space] + Hypoxanthine [extracellular space] => H+ [cytosol] + Hypoxanthine [cytosol]
   Genes: k141_23_61

27. Potassium reversible transport  via proton symport
   H+ [extracellular space] + Potassium [extracellular space] => H+ [cytosol] + Potassium [cytosol]
   Genes: k141_33_39 or k141_33_40 or (k141_33_39 and k141_33_40)

28. L lysine reversible transport via proton symport
   H+ [extracellular space] + L-Lysine [extracellular space] => H+ [cytosol] + L-Lysine [cytosol]
   Genes: k141_42_203

29. LYStiDF
   L-Lysine [extracellular space] <=> L-Lysine [cytosol]
   Genes: k141_23_45 or k141_39_93 or k141_42_203

30. Maltotetraose transport via ABC system, EC 3.6.3
   ATP [cytosol] + H2O [cytosol] + Maltotetraose [extracellular space] => ADP [cytosol] + H+ [cytosol] + Maltotetraose [cytosol] + Phosphate [cytosol]
   Genes: k141_14_37

31. Maltose transport in via proton symport
   H+ [extracellular space] + Maltose [extracellular space] => H+ [cytosol] + Maltose [cytosol]
   Genes: k141_4_44

32. D mannose transport in via proton symport
   H+ [extracellular space] + D-Mannose [extracellular space] => H+ [cytosol] + D-Mannose [cytosol]
   Genes: k141_14_29 or k141_4_44

33. Sodium proton antiporter  HNA is 11
   H+ [extracellular space] + Sodium [cytosol] => H+ [cytosol] + Sodium [extracellular space]
   Genes: k141_33_147 or k141_35_44

34. Nicotinamide acid uptake
   Nicotinamide [extracellular space] <=> Nicotinamide [cytosol]

35. Ammonia reversible transport
   Ammonium [extracellular space] <=> Ammonium [cytosol]
   Genes: k141_34_113

36. Heme transport
   Protoheme [extracellular space] <=> Protoheme [cytosol]

37. Phosphate reversible transport via symport
   H+ [extracellular space] + Phosphate [extracellular space] => H+ [cytosol] + Phosphate [cytosol]
   Genes: k141_33_190

38. L proline reversible transport via proton symport
   H+ [extracellular space] + L-Proline [extracellular space] => H+ [cytosol] + L-Proline [cytosol]
   Genes: k141_38_63 or k141_43_2 or k141_45_32

39. Na+/Proline-L symporter
   Sodium [extracellular space] + L-Proline [extracellular space] => Sodium [cytosol] + L-Proline [cytosol]
   Genes: k141_45_32

40. Pyridoxine transport via diffusion
   Pyridoxine [extracellular space] <=> Pyridoxine [cytosol]

41. Spermidine transport in via proton antiport
   H+ [extracellular space] + Spermidine [cytosol] => H+ [cytosol] + Spermidine [extracellular space]

42. Sucrose transport in via proton symport
   H+ [extracellular space] + Sucrose [extracellular space] => H+ [cytosol] + Sucrose [cytosol]
   Genes: k141_4_44

43. Uracil transport via facilated diffusion
   Uracil [extracellular space] <=> Uracil [cytosol]
   Genes: k141_33_184

44. Urea transport via facilitate diffusion
   Urea [extracellular space] <=> Urea [cytosol]
   Genes: k141_34_138

45. Ornithine transport via diffusion
   Ornithine [extracellular space] <=> Ornithine [cytosol]
   Genes: k141_23_45 or k141_39_93

46. Putrescine/ornithine antiporter
   Ornithine [cytosol] + Putrescine [extracellular space] <=> Ornithine [extracellular space] + Putrescine [cytosol]
   Genes: k141_23_45

47. Orntithine reversible transport in via proton symport
   H+ [extracellular space] + Ornithine [extracellular space] => H+ [cytosol] + Ornithine [cytosol]
   Genes: k141_42_203

Subsystem: Transport, extracellular